Cell wall biosynthesis in Enterococcus faecium EnGen0376
Subsystem of AGORA2 Enterococcus faecium EnGen0376, a genome-scale metabolic model of Enterococcus faecium EnGen0376, version 2.01. It holds 68 reactions and 43 genes.

1. dTDP-4-amino-4,6-dideoxy-D-glucose ammonia-lyase(dTDP-3-oxo-4,6-dideoxy-D-glucose-forming) (ADDGAL)
   dTDP-4-amino-4,6-dideoxy-D-galactose <-> dTDP-3-oxo-4,6-dideoxy-D-glucose + Ammonium  (cytosol)
   Genes: I576_RS15375 or E6A31_RS09245

2. R07384 (CDPEAS)
   CMP + 2 H+ + Plasmenylethanolamine <-> 1-Alkenyl-2-acylglycerol + CDP-ethanolamine(1-)  (cytosol)
   Genes: I576_RS06545 or mraY
   MetaNetX MNXR17268

3. CDP-glycerol polyglycerophosphate glycerophosphotransferase (CDPGLYCGPT)
   N-Acetyl-beta-D-mannosaminyl-1,4-N-acetyl-D- glucosaminyldiphosphoundecaprenol + 45 CDPglycerol <-> 45 CMP + 45 H+ + Prenol-45n teichoic acid  (cytosol)
   MetaNetX MNXR28650

4. D-alanine-polyphosphoribitol ligase (ALAPGPL)
   45 D-alanine + 45 ATP + Prenol-45n teichoic acid -> 45 AMP + 45 H2O + 45 Diphosphate + Prenol-45n teichoic acid-alanine substituted  (cytosol)
   Genes: (I576_RS06330 or I576_RS06335) and I576_RS06340 and I576_RS06350 and (dltC or I576_RS06345)
   MetaNetX MNXR28649

5. Teichoic acid D-alanine substituted export (TECAAE)
   Peptidoglycan polymer (n-1 subunits) + Prenol-45n teichoic acid-alanine substituted <-> glycerol teichoic acid (n=45), linked, D-ala substituted + Undecaprenyl phosphate  (cytosol)
   Genes: I576_RS07100 and (I576_RS07105 or I576_RS17115)
   MetaNetX MNXR28654

6. UDP-N-acetylglucosamine:undecaprenylphosphate N-acetylglucosamine -1-phosphate transferase (ACGAMT), EC 2.7.8.33
   UDP-N-acetyl-alpha-D-glucosamine(2-) + Undecaprenyl phosphate -> UMP + Undecaprenyl diphospho N-acetyl-glucosamine  (cytosol)
   Genes: I576_RS07040
   MetaNetX MNXR81467

7. Minor teichoic acid synthesis (n=30) (TECA4S)
   H2O + 30 UDP-N-acetyl-D-galactosamine(2-) + 30 UDPglucose <-> minor teichoic acid (acetylgalactosamine glucose phosphate, n=30) + 30 UDP + 30 UMP  (cytosol)
   MetaNetX MNXR84311

8. phospho-N-acetylmuramoyl-pentapeptide-transferase (gamma-glutamate) (PAPPT2), EC 2.7.8.13
   UDP-N-acetylmuramoyl-L-alanyl-gamma-D-glutamyl-L-lysyl-D-alanyl-D-alanine + Undecaprenyl phosphate -> Undecaprenyl-diphospho-N-acetylmuramoyl-L-alanyl-gamma-D-glutamyl-L-lysyl-D-alanyl-D-alanine + UMP  (cytosol)
   Genes: mraY or I576_RS06545
   MetaNetX MNXR55822

9. UDP-N-acetylglucosamine-N-acetylmuramyl-(pentapeptide)pyrophosphoryl-undecaprenol N-acetylglucosamine transferase (UAGPT2), EC 2.4.1.227
   Undecaprenyl-diphospho-N-acetylmuramoyl-L-alanyl-gamma-D-glutamyl-L-lysyl-D-alanyl-D-alanine + UDP-N-acetyl-alpha-D-glucosamine(2-) -> H+ + Undecaprenyl-diphospho-N-acetylmuramoyl-(N-acetylglucosamine)-L-alanyl-gamma-D-glutamyl-L-lysyl-D-alanyl-D-alanine + UDP  (cytosol)
   Genes: I576_RS06555 or murG
   MetaNetX MNXR55984

10. glutamine synthetase (uaaGgla) (GLNSP2), EC 6.3.1.2
   ATP + Ammonium + Undecaprenyl-diphospho-N-acetylmuramoyl-(N-acetylglucosamine)-L-alanyl-gamma-D-glutamyl-L-lysyl-D-alanyl-D-alanine -> ADP + H+ + phosphate + Undecaprenyl-diphospho-N-acetylmuramoyl-(N-acetylglucosamine)-L-alanyl-D-isoglutaminyl-L-lysyl-D-alanyl-D-alanine  (cytosol)
   Genes: I576_RS06170
   MetaNetX MNXR83020

11. phospho-N-acetylmuramoyl-pentapeptide-transferase (meso-2,6-diaminopimelate) (PAPPT3), EC 2.7.8.13
   Undecaprenyl phosphate + UDP-N-acetylmuramoyl-L-alanyl-D-glutamyl-meso-2,6-diaminopimeloyl-D-alanyl-D-alanine -> Undecaprenyl-diphospho-N-acetylmuramoyl-L-alanyl-D-glutamyl-meso-2,6-diaminopimeloyl-D-alanyl-D-alanine + UMP  (cytosol)
   Genes: I576_RS06545 or mraY
   MetaNetX MNXR4101

12. UDP-N-acetylglucosamine-N-acetylmuramyl-(pentapeptide)pyrophosphoryl-undecaprenol N-acetylglucosamine transferase (UAGPT3), EC 2.4.1.227
   UDP-N-acetyl-alpha-D-glucosamine(2-) + Undecaprenyl-diphospho-N-acetylmuramoyl-L-alanyl-D-glutamyl-meso-2,6-diaminopimeloyl-D-alanyl-D-alanine -> H+ + Undecaprenyl-diphospho-N-acetylmuramoyl-(N-acetylglucosamine)-L-ala-D-glu-meso-2,6-diaminopimeloyl-D-ala-D-ala + UDP  (cytosol)
   Genes: I576_RS06555 or murG
   MetaNetX MNXR55985

13. glutamine synthetase (uaagmda) (GLNSP3), EC 6.3.1.2
   ATP + Ammonium + Undecaprenyl-diphospho-N-acetylmuramoyl-(N-acetylglucosamine)-L-ala-D-glu-meso-2,6-diaminopimeloyl-D-ala-D-ala -> ADP + H+ + phosphate + Undecaprenyl-diphospho-N-acetylmuramoyl-(N-acetylglucosamine)-L-alanyl-D-glutaminyl-meso-2,6-diaminopimeloyl-D-alanyl-D-alanine  (cytosol)
   Genes: I576_RS06170
   MetaNetX MNXR83021

14. Peptidoglycan subunit synthesis (PEPGLY)
   Peptidoglycan polymer (n-1 subunits) + H+ + Undecaprenyl-diphospho-N-acetylmuramoyl-(N-acetylglucosamine)-L-ala-D-glu-meso-2,6-diaminopimeloyl-D-ala-D-ala -> Peptidoglycan polymer (n subunits) + CO2 + Undecaprenyl diphosphate  (cytosol)
   Genes: I576_RS14950 or I576_RS12940 or I576_RS18730
   MetaNetX MNXR67415

15. undecaprenyl-diphosphatase (UDCPDP), EC 3.6.1.27
   H2O + Undecaprenyl diphosphate -> H+ + phosphate + Undecaprenyl phosphate  (cytosol)
   Genes: E6A31_RS05850 or I576_RS13295
   MetaNetX MNXR55989

16. Teichoic acid glucose substituted export (TECAGE)
   Peptidoglycan polymer (n-1 subunits) + Prenol-45n teichoic acid-glucose substituted <-> glycerol teichoic acid (n=45), linked, glucose substituted + Undecaprenyl phosphate  (cytosol)
   Genes: I576_RS07100 and (I576_RS07105 or I576_RS17115)
   MetaNetX MNXR28653

17. Teichoic acid unsubstituted export (TECAUE)
   Peptidoglycan polymer (n-1 subunits) + Prenol-45n teichoic acid <-> glycerol teichoic acid (n=45), linked, unsubstituted + Undecaprenyl phosphate  (cytosol)
   Genes: (I576_RS07105 or I576_RS17115) and I576_RS07100
   MetaNetX MNXR28652

18. Polyglycerol-phosphate alpha-glucosyltransferase (PGPGT)
   Prenol-45n teichoic acid + 45 UDPglucose <-> 45 H+ + Prenol-45n teichoic acid-glucose substituted + 45 UDP  (cytosol)
   Genes: I576_RS14730
   MetaNetX MNXR80491

19. Ethanolamine ammonia-lyase (ETHAAL), EC 4.3.1.7
   Ethanolamine -> Acetaldehyde + Ammonium  (cytosol)
   Genes: purB or I576_RS13530
   Rhea 15316; KEGG R00749; MetaNetX MNXR97968

20. glucosamine-1-phosphate N-acetyltransferase (G1PACT), EC 2.3.1.157
   Acetyl-CoA + D-Glucosamine 1-phosphate -> N-Acetyl-D-glucosamine 1-phosphate + CoA + H+  (cytosol)
   Genes: 1138938.4.701_5_4.peg
   MetaNetX MNXR2417

21. glutamine synthetase (uaaAgld) (GLNSP1), EC 6.3.1.2
   ATP + Ammonium + Undecaprenyl-diphospho-N-acetylmuramoyl-(N-acetylglucosamine)-L-alanyl-D-glutamyl-L-lysyl-D-alanyl-D-alanine -> ADP + H+ + phosphate + Undecaprenyl-diphospho-N-acetylmuramoyl-(N-acetylglucosamine)-L-alanyl-D-glutaminyl-L-lysyl-D-alanyl-D-alanine  (cytosol)
   Genes: I576_RS06170
   MetaNetX MNXR83019

22. Hexadecanoyl(palmitoyl)-glycerol-3-phosphate O-acyltransferase (HDG3PACT)
   Glycerol 3-phosphate + fa6coa,Iso-C16:0 CoA Isohexadecanoyl-CoA <-> 1-hexadecanoyl-sn-glycerol 3-phosphate + CoA  (cytosol)
   Genes: plsY or (I576_RS04455 and I576_RS13850)
   MetaNetX MNXR80496

23. isoheptadecanoyl-UDP-glucosyltransferase (monoglucosyl) (IHDUDPMG)
   1,2-Diisoheptadecanoyl-sn-glycerol + UDPglucose <-> H+ + Monoglucosyl-1,2 diisoheptadecanoylglycerol + UDP  (cytosol)
   MetaNetX MNXR80528

24. isoheptadecanoyl-UDP-glucosyltransferase (diglucosyl) (IHDUDPG)
   Monoglucosyl-1,2 diisoheptadecanoylglycerol + UDPglucose <-> Diglucosyl-1,2 diisoheptadecanoylglycerol + H+ + UDP  (cytosol)
   MetaNetX MNXR80519

25. isoheptadecanoyl-lipoteichoic acid synthesis (n=24), linked, unsubstituted (TECA1SI17), EC 2.7.8.12
   24 CDPglycerol + Diglucosyl-1,2 diisoheptadecanoylglycerol <-> 24 CMP + 24 H+ + Isoheptadecanoyllipoteichoic acid (n=24), linked, unsubstituted  (cytosol)
   MetaNetX MNXR28749

26. Isoheptadecanoyl-lipoteichoic acid synthesis n=24 linked glucose substituted (TECA2SI17)
   Isoheptadecanoyllipoteichoic acid (n=24), linked, unsubstituted + 24 UDPglucose <-> 24 H+ + Isoheptadecanoyllipoteichoic acid (n=24), linked, glucose substituted + 24 UDP  (cytosol)
   Genes: I576_RS14730
   MetaNetX MNXR80537

27. Isoheptadecanoyl-lipoteichoic acid synthesis n=24 unlinked D-alanine substituted (TECA3SI17)
   24 D-alanine + 24 ATP + Isoheptadecanoyllipoteichoic acid (n=24), linked, unsubstituted -> 24 AMP + 24 H2O + Isoheptadecanoyllipoteichoic acid (n=24), linked, D-alanine substituted + 24 Diphosphate  (cytosol)
   Genes: I576_RS06350
   MetaNetX MNXR28776

28. isoheptadecanoyl-lipoteichoic acid synthesis (n=24), linked, N-acetylglucosamine substituted (TECA5SI17), EC 2.7.8.-
   Isoheptadecanoyllipoteichoic acid (n=24), linked, unsubstituted + 24 UDP-N-acetyl-alpha-D-glucosamine(2-) <-> 24 H+ + Isoheptadecanoyllipoteichoic acid (n=24), linked, N-acetyl-D-glucosamine + 24 UDP  (cytosol)
   Genes: I576_RS07040
   MetaNetX MNXR67457

29. phosphoglucosamine mutase (PGAMT), EC 5.4.2.10
   D-Glucosamine 1-phosphate <-> D-Glucosamine 6-phosphate  (cytosol)
   Genes: 1138938.4.2479_3.peg or 1138938.4.914_3.peg
   MetaNetX MNXR4183

30. Stearoyl-glycerol-3-phosphate O-acyltransferase (SGAT)
   Glycerol 3-phosphate + Stearoyl-CoA (n-C18:0CoA) -> 1-octadecanoyl-sn-glycerol 3-phosphate + CoA  (cytosol)
   Genes: plsY or (I576_RS04455 and I576_RS13850)
   MetaNetX MNXR92341

31. Stearoyl-UDP-glucosyltransferase monoglucosyl (SUDPMGT)
   1,2-Diacyl-sn-glycerol (dioctadecanoyl, n-C18:0) + UDPglucose -> H+ + Monoglucosyl-1,2 distearoylglycerol + UDP  (cytosol)
   MetaNetX MNXR94335

32. Stearoyl-UDP-glucosyltransferase diglucosyl (SUDPDGT)
   Monoglucosyl-1,2 distearoylglycerol + UDPglucose -> Diglucosyl-1,2 distearoylglycerol + H+ + UDP  (cytosol)
   MetaNetX MNXR80518

33. stearoyl-lipoteichoic acid synthesis (n=24), linked, unsubstituted (TECA1S180), EC 2.7.8.12
   24 CDPglycerol + Diglucosyl-1,2 distearoylglycerol <-> 24 CMP + 24 H+ + Stearoyllipoteichoic acid (n=24), linked, unsubstituted  (cytosol)
   MetaNetX MNXR28748

34. Stearoyl-lipoteichoic acsd synthesis n=24 linked glucose substituted (TECA2S180)
   Stearoyllipoteichoic acid (n=24), linked, unsubstituted + 24 UDPglucose <-> 24 H+ + Stearoyllipoteichoic acid (n=24), linked, glucose substituted + 24 UDP  (cytosol)
   Genes: I576_RS14730
   MetaNetX MNXR80536

35. Stearoyl-lipoteichoic acid synthesis n=24 unlinked D-alanine substituted (TECA3S180)
   24 D-alanine + 24 ATP + Stearoyllipoteichoic acid (n=24), linked, unsubstituted -> 24 AMP + 24 H2O + 24 Diphosphate + Stearoyllipoteichoic acid (n=24), linked, D-alanine substituted  (cytosol)
   Genes: I576_RS06350
   MetaNetX MNXR28775

36. stearoyl-lipoteichoic acid synthesis (n=24), linked, N-acetylglucosamine substituted (TECA5S180), EC 2.7.8.-
   Stearoyllipoteichoic acid (n=24), linked, unsubstituted + 24 UDP-N-acetyl-alpha-D-glucosamine(2-) <-> 24 H+ + Stearoyllipoteichoic acid (n=24), linked, N-acetyl-D-glucosamine + 24 UDP  (cytosol)
   Genes: I576_RS07040
   MetaNetX MNXR67456

37. Tetradecanoyl-CoA(myristoyl)-glycerol-3-phosphate O-acyltransferase (TDG3PACT)
   Glycerol 3-phosphate + Tetradecanoyl-CoA (n-C14:0CoA) <-> 1-tetradecanoyl-sn-glycerol 3-phosphate + CoA  (cytosol)
   Genes: plsY or (I576_RS04455 and I576_RS13850)
   MetaNetX MNXR28660

38. DTDP-4-Dehydrorhamnose 3, 5-Epimerase (TDPDRE), EC 5.1.3.13
   dTDP-4-dehydro-6-deoxy-alpha-D-glucose(2-) -> dTDP-4-dehydro-6-deoxy-L-mannose(2-)  (cytosol)
   Genes: I576_RS07065 or rfbC
   MetaNetX MNXR74752

39. anteisoheptadecanoyl-lipoteichoic acid synthesis (n=24), linked, unsubstituted (TECA1SAI17), EC 2.7.8.12
   24 CDPglycerol + Diglucosyl-1,2 dianteisoheptadecanoylglycerol <-> Anteisoheptadecanoyllipoteichoic acid (n=24), linked, unsubstituted + 24 CMP + 24 H+  (cytosol)
   MetaNetX MNXR28750

40. Anteisoheptadecanoyl-lipoteichoic acid synthesis n=24 linked glucose substituted (TECA2SAI17)
   Anteisoheptadecanoyllipoteichoic acid (n=24), linked, unsubstituted + 24 UDPglucose <-> Anteisoheptadecanoyllipoteichoic acid (n=24), linked, glucose substituted + 24 H+ + 24 UDP  (cytosol)
   Genes: I576_RS14730
   MetaNetX MNXR80538

41. Anteisoheptadecanoyl-lipoteichoic acid synthesis n=24 unlinked D-alanine substituted (TECA3SAI17)
   Anteisoheptadecanoyllipoteichoic acid (n=24), linked, unsubstituted + 24 D-alanine + 24 ATP -> Anteisoheptadecanoyllipoteichoic acid (n=24), linked, D-alanine substituted + 24 AMP + 24 H2O + 24 Diphosphate  (cytosol)
   Genes: I576_RS06350
   MetaNetX MNXR28777

42. anteisoheptadecanoyl-lipoteichoic acid synthesis (n=24), linked, N-acetylglucosamine substituted (TECA5SAI17), EC 2.7.8.-
   Anteisoheptadecanoyllipoteichoic acid (n=24), linked, unsubstituted + 24 UDP-N-acetyl-alpha-D-glucosamine(2-) <-> Anteisoheptadecanoyllipoteichoic acid (n=24), linked, N-acetyl-D-glucosamine + 24 H+ + 24 UDP  (cytosol)
   Genes: I576_RS07040
   MetaNetX MNXR67458

43. Myristoyl-lipoteichoic acid synthesis n=24 linked glucose substituted (TECA2S140)
   Myristoyllipoteichoic acid (n=24), linked, unsubstituted + 24 UDPglucose <-> 24 H+ + Myristoyllipoteichoic acid (n=24), linked, glucose substituted + 24 UDP  (cytosol)
   Genes: I576_RS14730
   MetaNetX MNXR80535

44. Palmitoyl-lipoteichoic acid synthesis n=24 linked glucose substituted (TECA2S160)
   Palmitoyllipoteichoic acid (n=24), linked, unsubstituted + 24 UDPglucose <-> 24 H+ + Palmitoyllipoteichoic acid (n=24), linked, glucose substituted + 24 UDP  (cytosol)
   Genes: I576_RS14730
   MetaNetX MNXR80534

45. Anteisopentadecanoyl-lipoteichoic acid synthesis n=24 linked glucose substituted (TECA2SAI15)
   Anteisopentadecanoyllipoteichoic acid (n=24), linked, unsubstituted + 24 UDPglucose <-> Anteisopentadecanoyllipoteichoic acid (n=24), linked, glucose substituted + 24 H+ + 24 UDP  (cytosol)
   Genes: I576_RS14730
   MetaNetX MNXR80541

46. Isotetradecanoyl-lipoteichoic acid synthesis n=24 linked glucose substituted (TECA2SI14)
   Isotetradecanoyllipoteichoic acid (n=24), linked, unsubstituted + 24 UDPglucose <-> 24 H+ + Isotetradecanoyllipoteichoic acid (n=24), linked, glucose substituted + 24 UDP  (cytosol)
   Genes: I576_RS14730
   MetaNetX MNXR80539

47. Isopentadecanoyl-lipoteichoic acid synthesis n=24 linked glucose substituted (TECA2SI15)
   Isopentadecanoyllipoteichoic acid (n=24), linked, unsubstituted + 24 UDPglucose <-> 24 H+ + Isopentadecanoyllipoteichoic acid (n=24), linked, glucose substituted + 24 UDP  (cytosol)
   Genes: I576_RS14730
   MetaNetX MNXR80540

48. Isohexadecanoyl-lipoteichoic acid synthesis n=24 linked glucose substituted (TECA2SI16)
   Isohexadecanoyllipoteichoic acid (n=24), linked, unsubstituted + 24 UDPglucose <-> 24 H+ + Isohexadecanoyllipoteichoic acid (n=24), linked, glucose substituted + 24 UDP  (cytosol)
   Genes: I576_RS14730
   MetaNetX MNXR80542

49. Myristoyl-lipoteichoic acid synthesis n=24 unlinked D-alanine substituted (TECA3S140)
   24 D-alanine + 24 ATP + Myristoyllipoteichoic acid (n=24), linked, unsubstituted -> 24 AMP + 24 H2O + Myristoyllipoteichoic acid (n=24), linked, D-alanine substituted + 24 Diphosphate  (cytosol)
   Genes: I576_RS06350
   MetaNetX MNXR94336

50. Palmitoyl-lipoteichoic acid synthesis n=24 unlinked D-alanine substituted (TECA3S160)
   24 D-alanine + 24 ATP + Palmitoyllipoteichoic acid (n=24), linked, unsubstituted -> 24 AMP + 24 H2O + Palmitoyllipoteichoic acid (n=24), linked, D-alanine substituted + 24 Diphosphate  (cytosol)
   Genes: I576_RS06350
   MetaNetX MNXR28773

51. Anteisopentadecanoyl-lipoteichoic acid synthesis n=24 unlinked D-alanine substituted (TECA3SAI15)
   Anteisopentadecanoyllipoteichoic acid (n=24), linked, unsubstituted + 24 D-alanine + 24 ATP -> Anteisopentadecanoyllipoteichoic acid (n=24), linked, D-alanine substituted + 24 AMP + 24 H2O + 24 Diphosphate  (cytosol)
   Genes: I576_RS06350
   MetaNetX MNXR80543

52. Isotetradecanoyl-lipoteichoic acid synthesis n=24 unlinked D-alanine substituted (TECA3SI14)
   24 D-alanine + 24 ATP + Isotetradecanoyllipoteichoic acid (n=24), linked, unsubstituted -> 24 AMP + 24 H2O + Isotetradecanoyllipoteichoic acid (n=24), linked, D-alanine substituted + 24 Diphosphate  (cytosol)
   Genes: I576_RS06350
   MetaNetX MNXR28778

53. Isopentadecanoyl-lipoteichoic acid synthesis n=24 unlinked D-alanine substituted (TECA3SI15)
   24 D-alanine + 24 ATP + Isopentadecanoyllipoteichoic acid (n=24), linked, unsubstituted -> 24 AMP + 24 H2O + Isopentadecanoyllipoteichoic acid (n=24), linked, D-alanine substituted + 24 Diphosphate  (cytosol)
   Genes: I576_RS06350
   MetaNetX MNXR28779

54. Isohexadecanoyl-lipoteichoic acid synthesis n=24 unlinked D-alanine substituted (TECA3SI16)
   24 D-alanine + 24 ATP + Isohexadecanoyllipoteichoic acid (n=24), linked, unsubstituted -> 24 AMP + 24 H2O + Isohexadecanoyllipoteichoic acid (n=24), linked, D-alanine substituted + 24 Diphosphate  (cytosol)
   Genes: I576_RS06350
   MetaNetX MNXR28781

55. myristoyl-lipoteichoic acid synthesis (n=24), linked, N-acetylglucosamine substituted (TECA5S140), EC 2.7.8.-
   Myristoyllipoteichoic acid (n=24), linked, unsubstituted + 24 UDP-N-acetyl-alpha-D-glucosamine(2-) <-> 24 H+ + Myristoyllipoteichoic acid (n=24), linked, N-acetyl-D-glucosamine + 24 UDP  (cytosol)
   Genes: I576_RS07040
   MetaNetX MNXR67455

56. palmitoyl-lipoteichoic acid synthesis (n=24), linked, N-acetylglucosamine substituted (TECA5S160), EC 2.7.8.-
   Palmitoyllipoteichoic acid (n=24), linked, unsubstituted + 24 UDP-N-acetyl-alpha-D-glucosamine(2-) <-> 24 H+ + Palmitoyllipoteichoic acid (n=24), linked, N-acetyl-D-glucosamine + 24 UDP  (cytosol)
   Genes: I576_RS07040
   MetaNetX MNXR67454

57. anteisopentadecanoyl-lipoteichoic acid synthesis (n=24), linked, N-acetylglucosamine substituted (TECA5SAI15), EC 2.7.8.-
   Anteisopentadecanoyllipoteichoic acid (n=24), linked, unsubstituted + 24 UDP-N-acetyl-alpha-D-glucosamine(2-) <-> Anteisopentadecanoyllipoteichoic acid (n=24), linked, N-acetyl-D-glucosamine + 24 H+ + 24 UDP  (cytosol)
   Genes: I576_RS07040
   MetaNetX MNXR67461

58. isotetradecanoyl-lipoteichoic acid synthesis (n=24), linked, N-acetylglucosamine substituted (TECA5SI14), EC 2.7.8.-
   Isotetradecanoyllipoteichoic acid (n=24), linked, unsubstituted + 24 UDP-N-acetyl-alpha-D-glucosamine(2-) <-> 24 H+ + Isotetradecanoyllipoteichoic acid (n=24), linked, N-acetyl-D-glucosamine + 24 UDP  (cytosol)
   Genes: I576_RS07040
   MetaNetX MNXR67459

59. isopentadecanoyl-lipoteichoic acid synthesis (n=24), linked, N-acetylglucosamine substituted (TECA5SI15), EC 2.7.8.-
   Isopentadecanoyllipoteichoic acid (n=24), linked, unsubstituted + 24 UDP-N-acetyl-alpha-D-glucosamine(2-) <-> 24 H+ + Isopentadecanoyllipoteichoic acid (n=24), linked, N-acetyl-D-glucosamine + 24 UDP  (cytosol)
   Genes: I576_RS07040
   MetaNetX MNXR67460

60. isohexadecanoyl-lipoteichoic acid synthesis (n=24), linked, N-acetylglucosamine substituted (TECA5SI16), EC 2.7.8.-
   Isohexadecanoyllipoteichoic acid (n=24), linked, unsubstituted + 24 UDP-N-acetyl-alpha-D-glucosamine(2-) <-> 24 H+ + Isohexadecanoyllipoteichoic acid (n=24), linked, N-acetyl-D-glucosamine + 24 UDP  (cytosol)
   Genes: I576_RS07040
   MetaNetX MNXR67462

61. UDP-N-acetylenolpyruvoylglucosamine reductase (UAPGR), EC 1.1.1.158
   H+ + NADPH + UDP-N-acetyl-3-O-(1-carboxyvinyl)-D-glucosamine -> NADP+ + UDP-N-acetylmuramate  (cytosol)
   Genes: I576_RS06010 or murB
   MetaNetX MNXR55988

62. UDP-N-acetylmuramoyl-L-alanine synthetase (UAMAS), EC 6.3.2.8
   L-alanine + ATP + UDP-N-acetylmuramate -> ADP + H+ + phosphate + UDP-N-acetylmuramoyl-L-alanine  (cytosol)
   Genes: I576_RS11785
   MetaNetX MNXR55986

63. UDP-N-acetylmuramoyl-L-alanyl-D-glutamate synthetase (UAMAGS), EC 6.3.2.9
   ATP + D-Glutamate + UDP-N-acetylmuramoyl-L-alanine -> ADP + H+ + phosphate + UDP-N-acetylmuramoyl-L-alanyl-D-glutamate  (cytosol)
   Genes: I576_RS06550 or murD
   MetaNetX MNXR5205

64. UDP-N-acetylmuramoyl-L-alanyl-D-glutamate:L-lysine ligase (AMAGLL)
   ATP + L-lysine + UDP-N-acetylmuramoyl-L-alanyl-D-glutamate <-> ADP + H+ + phosphate + UDP-N-acetylmuramoyl-L-alanyl-alpha-D-glutamyl-L-lysine  (cytosol)
   Genes: I576_RS11090 or E6A31_RS08000

65. UDP-N-acetylmuramoyl-L-alanyl-D-glutamyl-meso-2,6-diaminopimelate synthetase (UAAGDS), EC 6.3.2.13
   meso-2,6-Diaminoheptanedioate + ATP + UDP-N-acetylmuramoyl-L-alanyl-D-glutamate -> ADP + H+ + phosphate + UDP-N-acetylmuramoyl-L-alanyl-D-gamma-glutamyl-meso-2,6-diaminopimelate  (cytosol)
   Genes: E6A31_RS09935
   MetaNetX MNXR5186

66. UDP-N-acetylmuramoyl-L-alanyl-D-glutamyl-meso-2,6-diaminopimeloyl-D-alanyl-D-alanine synthetase (UGMDDS), EC 6.3.2.15
   D-Alanyl-D-alanine + ATP + UDP-N-acetylmuramoyl-L-alanyl-D-gamma-glutamyl-meso-2,6-diaminopimelate -> ADP + H+ + phosphate + UDP-N-acetylmuramoyl-L-alanyl-D-glutamyl-meso-2,6-diaminopimeloyl-D-alanyl-D-alanine  (cytosol)
   Genes: WP_002317074.1
   MetaNetX MNXR5251

67. UDP-N-acetylmuramate:NADP+ oxidoreductase (UAPGRx)
   H+ + NADH + UDP-N-acetyl-3-O-(1-carboxyvinyl)-D-glucosamine -> NAD+ + UDP-N-acetylmuramate  (cytosol)
   Genes: murB

68. Undecaprenyl diphosphate synthase (UDCPDPS), EC 2.5.1.31
   Farnesyl diphosphate + 8 Isopentenyl diphosphate -> 8 Diphosphate + Undecaprenyl diphosphate  (cytosol)
   Genes: I576_RS11240
   MetaNetX MNXR55990